Fatty acid oxidation in Roseburia intestinalis
Subsystem of Roseburia intestinalis L1-82 (danielriosgarza/hungerGamesModel), a genome-scale metabolic model of Roseburia intestinalis. It holds 8 reactions and 4 genes.

reaction | equation | compartment | EC | gene rule | PMID
acetyl-CoA C-acyltransferase (butanoyl-CoA) (r) | Acetyl-CoA + Butanoyl-CoA <-> 3-Oxohexanoyl-CoA + CoA | cytoplasm | 2.3.1.16, 2.3.1.9 | 536231.5.peg.37 or 536231.5.peg.37 | -
acetyl-CoA C-acyltransferase (hexanoyl-CoA) (r) | Acetyl-CoA + Hexanoyl-CoA (n-C6:0CoA) <-> 3-Oxooctanoyl-CoA + CoA | cytoplasm | 2.3.1.9 | 536231.5.peg.37 | -
acetyl-CoA C-acyltransferase (octanoyl-CoA) (r) | Acetyl-CoA + Octanoyl-CoA (n-C8:0CoA) <-> 3-Oxodecanoyl-CoA + CoA | cytoplasm | 2.3.1.16, 2.3.1.9 | 536231.5.peg.37 | -
acetyl-CoA C-acyltransferase (decanoyl-CoA) (r) | Acetyl-CoA + Decanoyl-CoA (n-C10:0CoA) <-> 3-Oxododecanoyl-CoA + CoA | cytoplasm | 2.3.1.9 | 536231.5.peg.37 | -
acetyl-CoA C-acyltransferase (dodecanoyl-CoA) (r) | Acetyl-CoA + Dodecanoyl-CoA (n-C12:0CoA) <-> 3-Oxotetradecanoyl-CoA + CoA | cytoplasm | 2.3.1.16, 2.3.1.9 | 536231.5.peg.37 | -
acetyl-CoA C-acyltransferase (tetradecanoyl-CoA) (r) | Acetyl-CoA + Tetradecanoyl-CoA (n-C14:0CoA) <-> 3-oxopalmitoyl-CoA(4-) + CoA | cytoplasm | 2.3.1.155, 2.3.1.16, 2.3.1.9 | 536231.5.peg.37 | -
Acetyl Coenzyme A Acp Transacylase | acyl carrier protein + Acetyl-CoA <-> Acetyl-ACP + CoA | cytoplasm | 2.3.1.-, 2.3.1.179, 2.3.1.180 | 536231.5.peg.150 and 536231.5.peg.153 | -
Malonyl Coenzyme A-Acp Transacylase | acyl carrier protein + Malonyl-CoA <-> CoA + Malonyl-[acyl-carrier protein] | cytoplasm | 2.3.1.-, 2.3.1.0, 2.3.1.39 | 536231.5.peg.155 | -

Genes: 536231.5.peg.37, 536231.5.peg.150, 536231.5.peg.153, 536231.5.peg.155